Pyruvate metabolism in Bacteroides fragilis NCTC 9343
Subsystem of AGORA2 Bacteroides fragilis NCTC 9343, a genome-scale metabolic model of Bacteroides fragilis NCTC 9343, version 2.01. It holds 12 reactions and 14 genes.

1. D-Lactate dehydrogenase irreversible (D_LACD), EC 1.1.2.4, 1.1.2.5
   2 Ferricytochrome c + D-lactate => 2 Ferrocytochrome C + 2 proton + Pyruvate  (cytosol)
   Genes: 6666666.58860.peg.1383

2. D-Lactate Dehydrogenase (LDH_D), EC 1.1.1.28
   D-lactate + Nicotinamide adenine dinucleotide <=> proton + Nicotinamide adenine dinucleotide - reduced + Pyruvate  (cytosol)
   Genes: 6666666.58860.peg.1383

3. pyruvate formate lyase (PFL), EC 2.3.1.54
   Coenzyme A + Pyruvate => Acetyl-CoA + Formate  (cytosol)
   Genes: (6666666.58860.peg.1323 or 6666666.58860.peg.4399) or (6666666.58860.peg.4398 or 6666666.58860.peg.1322)

4. Acetyl-CoA:carbon-dioxide ligase (ADP-forming) (ACCOACL), EC 6.4.1.2
   Acetyl-CoA + Carboxybiotin-carboxyl-carrier protein => Holocarboxylase (biotin covalent bound to Lys residue of apoC) + Malonyl-CoA  (cytosol)
   Genes: (6666666.58860.peg.3492 or 6666666.58860.peg.1615) and (6666666.58860.peg.3492 or 6666666.58860.peg.1615)

5. Pyruvate-flavodoxin oxidoreductase (EC 1.2.7.-) (POR4), EC 1.2.7.1
   Acetyl-CoA + Carbon dioxide + Reduced ferredoxin <=> Coenzyme A + Oxidized ferredoxin + proton + Pyruvate  (cytosol)
   Genes: 6666666.58860.peg.3294

6. pyruvate oxidase (POX), EC 1.2.2.2
   Water + Pyruvate + Ubiquinone-8 => Acetate + Carbon dioxide + Ubiquinol-8  (cytosol)
   Genes: 6666666.58860.peg.3352

7. acetate kinase (ACKr), EC 2.7.2.1
   Acetate + ATP <=> Acetyl phosphate + ADP  (cytosol)
   Genes: 6666666.58860.peg.425

8. phosphotransacetylase (PTAr), EC 2.3.1.8
   Acetyl-CoA + hydrogenphosphate <=> Acetyl phosphate + Coenzyme A  (cytosol)
   Genes: 6666666.58860.peg.424

9. D-lactate dehydrogenase (LDH_D2), EC 1.1.2.4
   D-lactate + Ubiquinone-8 => Pyruvate + Ubiquinol-8  (cytosol)
   Genes: 6666666.58860.peg.1383

10. Malic Enzyme (NADP) (ME2), EC 1.1.1.40
   L-malate + Nicotinamide adenine dinucleotide phosphate => Carbon dioxide + Nicotinamide adenine dinucleotide phosphate - reduced + Pyruvate  (cytosol)
   Genes: 6666666.58860.peg.3566

11. Methylglyoxal Synthase (MGSA), EC 4.2.3.3
   Dihydroxyacetone phosphate => methylglyoxal + hydrogenphosphate  (cytosol)
   Genes: 6666666.58860.peg.3797

12. Lactoylglutathione Lyase (LGTHL), EC 4.4.1.5
   Reduced glutathione + methylglyoxal => (R)-S-lactoylglutathionate(1-)  (cytosol)
   Genes: 6666666.58860.peg.1376

Genes: 6666666.58860.peg.3492, 6666666.58860.peg.1615, 6666666.58860.peg.425, 6666666.58860.peg.1383, 6666666.58860.peg.1376, 6666666.58860.peg.3566, 6666666.58860.peg.3797, 6666666.58860.peg.1323, 6666666.58860.peg.4399, 6666666.58860.peg.4398, 6666666.58860.peg.1322, 6666666.58860.peg.3294, 6666666.58860.peg.3352, 6666666.58860.peg.424